One subsystem of S. cerevisiae genome-scale model (bheavner/yeast_models), a genome-scale metabolic model of Saccharomyces cerevisiae: 18 reactions and 9 genes.

1. GTP cyclohydrolase 1, EC 3.5.4.16
   GTP → 7,8-dihydroneopterin 3'-triphosphate + formate  (cytoplasm)
   Genes: FOL2 [YGR267C]

2. Dihydroneopterin triphosphate pyrophosphorylase, EC 3.6.1.-
   7,8-dihydroneopterin 3'-triphosphate → 7,8-dihydroneopterin 3'-phosphate + diphosphate  (cytoplasm)

3. ATPase GET3, EC 3.6.3.16
   7,8-dihydroneopterin 3'-phosphate → 7,8-dihydroneopterin + phosphate  (cytoplasm)
   Genes: GET3 [YDL100C]

4. Dihydroneopterin aldolase, EC 4.1.2.25
   7,8-dihydroneopterin → 2-amino-6-(hydroxymethyl)-7,8-dihydropteridin-4-ol + glycolaldehyde  (cytoplasm)
   Genes: FOL1 [YNL256W]

5. 2-amino-4-hydroxy-6-hydroxymethyldihydropteridine pyrophosphokinase, EC 2.7.6.3
   2-amino-6-(hydroxymethyl)-7,8-dihydropteridin-4-ol + ATP → (2-amino-4-hydroxy-7,8-dihydropteridin-6-yl)methyl trihydrogen diphosphate + AMP  (cytoplasm)
   Genes: FOL1 [YNL256W]

6. Dihydropteroate synthase, EC 2.5.1.15
   (2-amino-4-hydroxy-7,8-dihydropteridin-6-yl)methyl trihydrogen diphosphate + 4-aminobenzoate → dihydropteroate + diphosphate  (cytoplasm)
   Genes: FOL1 [YNL256W]

7. Dihydrofolate synthase, EC 6.3.2.12
   ATP + dihydropteroate + L-glutamate → ADP + dihydrofolate + phosphate  (cytoplasm)

8. Dihydrofolate reductase, EC 1.5.1.3
   dihydrofolate + NADPH → NADP(+) + tetrahydrofolate  (cytoplasm)
   Genes: DFR1 [YOR236W]

9. Probable folylpolyglutamate synthase, EC 6.3.2.17
   ATP + L-glutamate + tetrahydrofolate ⇌ ADP + phosphate + tetrahydrofolyl-(Glu)n  (cytoplasm)
   Genes: RMA1 [YKL132C]

10. Folylpolyglutamate synthase, EC 6.3.2.17
   ATP + L-glutamate + tetrahydrofolate ⇌ ADP + phosphate + tetrahydrofolyl-(Glu)n  (cytoplasm)
   Genes: FOL3 [YMR113W]

11. Folylpolyglutamate synthase, EC 6.3.2.17
   ATP + L-glutamate + tetrahydrofolate ⇌ ADP + phosphate + tetrahydrofolyl-(Glu)n  (cytoplasm)
   Genes: MET7 [YOR241W]

12. Dihydropteroate synthase, EC 2.5.1.15
   2-amino-6-(hydroxymethyl)-7,8-dihydropteridin-4-ol + 4-aminobenzoate → dihydropteroate  (cytoplasm)
   Genes: FOL1 [YNL256W]

13. Alkaline phosphatase, EC 3.1.3.1
   7,8-dihydroneopterin 3'-triphosphate → 7,8-dihydroneopterin + 3 phosphate  (cytoplasm)
   Genes: PHO8 [YDR481C]

14. Aminodeoxychorismate synthase, EC 2.6.1.85
   chorismate + L-glutamine → 4-amino-4-deoxychorismate + L-glutamate  (cytoplasm)
   Genes: ABZ1 [YNR033W]

15. Aminodeoxychorismate lyase, EC 4.-.-.-
   4-amino-4-deoxychorismate → 4-aminobenzoate + pyruvate  (cytoplasm)

16. Dihydrofolate reductase, EC 1.5.1.3
   dihydrofolate + NADPH → NADP(+) + tetrahydrofolate  (mitochondrion)
   Genes: DFR1 [YOR236W]

17. 5-formyltetrahydrofolate cyclo-ligase, EC 6.3.3.2
   10-formyltetrahydrofolate + ATP → 5-methyltetrahydrofolate + ADP + phosphate  (mitochondrion)

18. 5-formyltetrahydrofolate cyclo-ligase, EC 6.3.3.2
   10-formyltetrahydrofolate + ATP → 5-methyltetrahydrofolate + ADP + phosphate  (cytoplasm)

Genes: FOL2, PHO8, GET3, FOL1, ABZ1, DFR1, RMA1, FOL3, MET7

Subsystem: Folate metabolism